Others in an organism or community that the file does not name
Subsystem of Psychrobacter_sp_S40_bc35_testmultiplegenomes (TheMEMOLab/SalmonMicrobialGenomeAtlas_SMGA), a genome-scale metabolic model of an organism or community that the file does not name. It holds 3 reactions and 9 genes.

reaction | equation | compartment | EC | gene rule | PMID
Carnityl-CoA dehydratse | L-Carnitinyl-CoA <-> crotonobetainyl-CoA + H2O | cytosol | 4.2.1.149 | Psychrobacter_sp._S40_bc35__testmultiplegenomes.RAST.CDS.865 | -
NADPH protein-disulfide oxidoreductase | NADP+ + Protein dithiol <-> H+ + NADPH + Protein disulfide | cytosol | - | Psychrobacter_sp._S40_bc35__testmultiplegenomes.RAST.CDS.1365 or Psychrobacter_sp._S40_bc35__testmultiplegenomes.RAST.CDS.1364 | -
Peptide-methionine thioredoxin-disulfide S-oxidoreductase | H2O + Peptide-L-methionine + Oxidized thioredoxin <-> Peptide-L-methionine (R)-S-oxide + Reduced thioredoxin | cytosol | - | Psychrobacter_sp._S40_bc35__testmultiplegenomes.RAST.CDS.2825 or Psychrobacter_sp._S40_bc35__testmultiplegenomes.RAST.CDS.2023 or Psychrobacter_sp._S40_bc35__testmultiplegenomes.RAST.CDS.2466 or Psychrobacter_sp._S40_bc35__testmultiplegenomes.RAST.CDS.2826 or Psychrobacter_sp._S40_bc35__testmultiplegenomes.RAST.CDS.2824 or Psychrobacter_sp._S40_bc35__testmultiplegenomes.RAST.CDS.2467 | -